Alanine and Aspartate Metabolism in Escherichia coli str. K-12 substr. MG1655
Subsystem of iJR904 (JBEI/jqmm), a genome-scale metabolic model of Escherichia coli str. K-12 substr. MG1655. It holds 10 reactions and 11 genes.

1. alanine racemase (ALAR), EC 5.1.1.1
   L Alanine <-> D Alanine  (cytosol)
   Genes: alr

2. D Amino acid dehydrogenase (DAAD), EC 1.4.99.1
   D Alanine + Flavin adenine dinucleotide oxidized + H2O -> Flavin adenine dinucleotide reduced + Ammonium + Pyruvate  (cytosol)
   Genes: dadA

3. L alanine transaminase (ALATA_L), EC 2.6.1.2
   2 Oxoglutarate + L Alanine <-> L Glutamate + Pyruvate  (cytosol)

4. aspartate transaminase (ASPTA), EC 2.6.1.1
   2 Oxoglutarate + L Aspartate <-> L Glutamate + Oxaloacetate  (cytosol)
   Genes: aspC

5. alanine racemase irreversible (ALARi), EC 5.1.1.1
   L Alanine -> D Alanine  (cytosol)
   Genes: dadX

6. Valine pyruvate aminotransferase (VPAMT), EC 2.6.1.66
   3 Methyl 2 oxobutanoate + L Alanine -> Pyruvate + L Valine  (cytosol)
   Genes: avtA

7. L asparaginase (ASNN), EC 3.5.1.1
   L Asparagine + H2O -> L Aspartate + Ammonium  (cytosol)
   Genes: ansA or ansB or iaaA

8. asparagine synthase glutamine hydrolysing (ASNS1), EC 6.3.5.4
   L Aspartate + ATP + L Glutamine + H2O -> AMP + L Asparagine + L Glutamate + H + Diphosphate  (cytosol)
   Genes: asnB

9. asparagine synthetase (ASNS2), EC 6.3.1.1
   L Aspartate + ATP + Ammonium -> AMP + L Asparagine + H + Diphosphate  (cytosol)
   Genes: asnA

10. L aspartase (ASPT), EC 4.3.1.1
   L Aspartate -> Fumarate + Ammonium  (cytosol)
   Genes: aspA

Genes: alr, dadX, ansA, ansB, iaaA, asnB, asnA, aspA, aspC, dadA, avtA